Coenzyme B12 biosynthesis in Klebsiella pneumoniae subsp. pneumoniae MGH 78578
Subsystem of Klebsiella_pneumoniae_MGH_78578_SEED_model (yw595/SEED), a genome-scale metabolic model of Klebsiella pneumoniae subsp. pneumoniae MGH 78578. It holds 26 reactions and 18 genes.

1. precorrin-6Y:NADP+ oxidoreductase (rxn03492), EC 1.3.1.54
   NADP + Precorrin 6B <=> NADPH + H+ + Precorrin 6A  (cytosol)
   Genes: peg.3194

2. adenosylcobyric acid:(R)-1-aminopropan-2-ol ligase (ADP-forming) (rxn05054), EC 6.3.1.10
   ATP + 1-Aminopropan-2-ol + Adenosylcobyric acid <=> ADP + Phosphate + H+ + Adenosyl cobinamide  (cytosol)
   Genes: peg.3202

3. Adenosyl cobinamide kinase (rxn03536), EC 2.7.1.156
   ATP + Adenosyl cobinamide <=> ADP + H+ + Adenosyl cobinamide phosphate  (cytosol)
   Genes: peg.3186

4. adenosylcobyric acid:(R)-1-aminopropan-2-yl phosphate ligase (rxn04384), EC 6.3.1.10
   ATP + (R)-1-Aminopropan-2-yl phosphate + Adenosylcobyric acid <=> ADP + Phosphate + 2 H+ + Adenosyl cobinamide phosphate  (cytosol)
   Genes: peg.3202

5. rxn04413, EC 2.7.1.156
   GTP + Adenosyl cobinamide <=> GDP + H+ + Adenosyl cobinamide phosphate  (cytosol)
   Genes: peg.3186

6. ATP:cobinamide Cobeta-adenosyltransferase (rxn05029), EC 2.5.1.17
   ATP + Cobinamide <=> Triphosphate + Adenosyl cobinamide  (cytosol)
   Genes: (peg.1288) or (peg.3218) or (peg.3534)

7. cob(I)alamin adenosyltransferase (rxn08194), EC 2.5.1.17
   ATP + Cbl <=> Calomide + Triphosphate  (cytosol)
   Genes: (peg.1288) or (peg.3218) or (peg.3534)

8. NADH:cob(II)alamin oxidoreductase (rxn00074), EC 1.16.1.4
   NAD + H+ + 2 Cbl <=> NADH + 2 Vitamin B12r  (cytosol)
   Genes: peg.3221

9. S-Adenosyl-L-methionine:precorrin-4 C20-methyltransferase (rxn02775), EC 2.1.1.130
   S-Adenosyl-L-methionine + H+ + Precorrin 2 <=> S-Adenosyl-homocysteine + Precorrin 3A  (cytosol)
   Genes: peg.3192

10. rxn07588, EC 2.1.1.-, 2.1.1.132
   S-Adenosyl-L-methionine + Cobalt-precorrin 6B <=> S-Adenosyl-homocysteine + H+ + Cobalt-precorrin 7  (cytosol)
   Genes: peg.3199

11. cobalt-precorrin-4 methyltransferase (rxn04048), EC 2.1.1.133
   S-Adenosyl-L-methionine + Cobalt-precorrin 4 <=> S-Adenosyl-homocysteine + Cobalt-precorrin 5  (cytosol)
   Genes: peg.3197

12. rxn07589, EC 2.1.1.196
   S-Adenosyl-L-methionine + Cobalt-precorrin 7 <=> CO2 + S-Adenosyl-homocysteine + Cobalt-precorrin 8  (cytosol)
   Genes: peg.3198

13. S-adenosyl-L-methionine:cobalt-factor-II C20-methyltransferase (rxn04046), EC 2.1.1.151
   S-Adenosyl-L-methionine + Cobalt-precorrin 2 <=> S-Adenosyl-homocysteine + H+ + Cobalt-precorrin 3  (cytosol)
   Genes: peg.3192

14. S-Adenosyl-L-methionine:precorrin-3B C17-methyltransferase (rxn03513), EC 2.1.1.131
   S-Adenosyl-L-methionine + Precorrin 3B <=> S-Adenosyl-homocysteine + 2 H+ + Precorrin 4  (cytosol)
   Genes: peg.3195

15. rxn07587, EC 2.1.1.195
   S-Adenosyl-L-methionine + Cobalt-precorrin 5B <=> S-Adenosyl-homocysteine + H+ + Cobalt-precorrin 6  (cytosol)
   Genes: peg.3200

16. S-Adenosyl-L-methionine:1-precorrin-6Y C5,15-methyltransferase (rxn03491), EC 2.1.1.132
   2 S-Adenosyl-L-methionine + Precorrin 6B <=> CO2 + 2 S-Adenosyl-homocysteine + 2 H+ + Precorrin 8  (cytosol)
   Genes: peg.3198 and peg.3199

17. S-adenosyl-L-methionine:precorrin-4 C11 methyltransferase (rxn03514), EC 2.1.1.133
   S-Adenosyl-L-methionine + Precorrin 4 <=> S-Adenosyl-homocysteine + H+ + Precorrin 5  (cytosol)
   Genes: peg.3197

18. precorrin-3B C17-methyltransferase (rxn04047), EC 2.1.1.131
   S-Adenosyl-L-methionine + Cobalt-precorrin 3 <=> S-Adenosyl-homocysteine + H+ + Cobalt-precorrin 4  (cytosol)
   Genes: peg.3195

19. Precorrin 8X 11,12-methylmutase (rxn03512), EC 5.4.1.2
   H+ + Precorrin 8 <=> Hydrogenobyrinate  (cytosol)
   Genes: peg.3201

20. Hydrogenobyrinate  <=> Hydrogenobyrinate a,c diamide (rxn11544)
   H2O + 2 ATP + 2 L-Glutamine + Hydrogenobyrinate <=> 2 ADP + PPi + 2 L-Glutamate + Hydrogenobyrinate diamide  (cytosol)
   Genes: peg.3203

21. rxn06979, EC 6.3.1.-
   2 H2O + 2 ATP + 2 L-Glutamine + Cobyrinate <=> 2 ADP + 2 Phosphate + 2 L-Glutamate + 2 H+ + Cob(II)yrinate diamide  (cytosol)
   Genes: peg.3203

22. precorrin-6A reductase (rxn04050), EC 1.3.1.54
   NADPH + H+ + Cobalt-precorrin 6 <=> NADP + Cobalt-precorrin 6B  (cytosol)
   Genes: peg.3194

23. precorrin-8X methylmutase (rxn04052), EC 5.4.1.2
   Cobalt-precorrin 8 <=> Cobyrinate  (cytosol)
   Genes: peg.3201

24. rxn07586, EC 3.7.1.12
   H2O + Cobalt-precorrin 5 <=> H+ + Acetaldehyde + Cobalt-precorrin 5B  (cytosol)
   Genes: peg.3196

25. sirohydrochlorin cobalt-lyase (rxn04045), EC 4.99.1.3
   2 H+ + Co2+ + Sirohydrochlorin <=> Cobalt-precorrin 2  (cytosol)
   Genes: peg.3193

26. rxn04386, EC 2.7.1.-, 2.7.1.177
   L-Threonine => L-Threonine phosphate  (cytosol)
   Genes: peg.3226